Unassigned in Helicobacter pylori Hp A 27
Subsystem of AGORA2 Helicobacter pylori Hp A 27, a genome-scale metabolic model of Helicobacter pylori Hp A 27, version 2.01. It holds 4 reactions and 3 genes.
Reactions are grouped by the subsystem they have in other AGORA2 strains.

- ATP + H+ + Propionate => Propinol adenylate + Diphosphate in the cytoplasm. Propanoate:CoA ligase (AMP-forming) irreversible, encoded by WP_001175483.1 or DV47_RS04570.
- Propinol adenylate + CoA <=> AMP + H+ + Propanoyl-CoA in the cytoplasm. Propinol Adenylate:Coa Ligase (AMP-Forming) Ec:6.2.1.17 Ec:6.2.1.1, encoded by DV47_RS04570 or WP_001175483.1. MetaNetX MNXR5630.
- Isocitrate + NADP+ <=> oxalatosuccinate(3-) + H+ + NADPH in the cytoplasm. Isocitrate:NADP+ Oxidoreductase (Decarboxylating) Ec:1.1.1.42, encoded by DV47_RS10250. KEGG R01899; MetaNetX MNXR105340.
- oxalatosuccinate(3-) + H+ => 2-Oxoglutarate + CO2 in the cytoplasm. Oxalosuccinate:NADP+ Oxidoreductase (Decarboxylating) Ec:1.1.1.42, encoded by DV47_RS10250. KEGG R00268; MetaNetX MNXR105305.